SRR9206068.asm1 (Gibbons-Lab/2021_microbiome_course_data): Phenylalanine, tyrosine and tryptophan biosynthesis
Organism: an organism or community that the file does not name
3 reactions and 4 genes.
The model file names no subsystems; reactions are grouped by the subsystem or pathway that their identifiers have in BiGG, VMH, KEGG or MetaCyc, so a group may be only a fragment of its pathway.

1. Anthranilate synthase 2, EC 4.1.3.27
   Chorismate + Ammonium → Anthranilate + H2O + H+ + Pyruvate  (cytosol)
   Genes: k141_43_76 or k141_43_77 or (k141_43_76 and k141_43_77)

2. L-Arogenate hydro-lyase, EC 4.2.1.51, 4.2.1.91
   L-Arogenate → CO2 + H2O + L-Phenylalanine  (cytosol)
   Genes: k141_55_14

3. Quinate dehydrogenase  NADP
   NADP+ + Quinate ⇌ 3-Dehydroquinate + H+ + NADPH  (cytosol)
   Genes: k141_13_19